One subsystem of 1316413.3 (emmamglass/Bacterial_Pathogens_GENRE_Database), a genome-scale metabolic model of Streptococcus salivarius: 38 reactions and 14 genes.
The model file names no subsystems; reactions are grouped by the subsystem or pathway that their identifiers have in BiGG, VMH, KEGG or MetaCyc, so a group may be only a fragment of its pathway.
Gene identifiers with a prefix, such as ssr:SALIVB_0396, appear to be sequence matches in KEGG and can belong to other species.

1. ACCOACr, EC 6.4.1.2
   ATP + Acetyl-CoA + H2CO3 => ADP + Phosphate + H+ + Malonyl-CoA  (cytosol)
   Genes: ssr:SALIVB_0396 or ssah:HSISS4_00314 or stf:Ssal_01797 or ssah:HSISS4_00317 or strs:SSAL8618_02165

2. FabD, EC 2.3.1.39, 2.3.1.85, 2.3.1.86
   Malonyl-CoA + ACP + H+ <=> Malonyl-acyl-carrierprotein- + CoA  (cytosol)
   Genes: ssah:HSISS4_00311

3. 3-oxo-hexanoyl-[acyl-carrier protein] synthase, EC 2.3.1.179, 2.3.1.180, 2.3.1.41
   Butyryl-ACP + Malonyl-acyl-carrierprotein- <=> 3-Oxohexanoyl-[acp] + CO2 + ACP  (cytosol)
   Genes: ssr:SALIVB_0391

4. 3-Hydroxyhexanoyl-[Acyl-Carrier Protein] Reductase, EC 1.1.1.100, 2.3.1.85, 2.3.1.86
   D-3-Hydroxyhexanoyl-[acp] + NADP <=> NADPH + 3-Oxohexanoyl-[acp]  (cytosol)
   Genes: ssah:HSISS4_00312 or mro:MROS_1987

5. 3-oxoacyl-[acyl-carrier-protein] synthase, EC 2.3.1.179, 2.3.1.180, 2.3.1.41
   Myristoyl-ACP + Malonyl-acyl-carrierprotein- <=> 3-oxohexadecanoyl-acp + CO2 + ACP  (cytosol)
   Genes: ssr:SALIVB_0391

6. (3R)-3-Hydroxypalmitoyl-[acyl-carrier-protein]:NADP+ oxidoreductase, EC 1.1.1.100, 2.3.1.85, 2.3.1.86
   R-3-hydroxypalmitoyl-acyl-carrierprotein- + NADP + 2 H+ <=> NADPH + 3-oxohexadecanoyl-acp  (cytosol)
   Genes: ssah:HSISS4_00312 or mro:MROS_1987

7. 3-oxo-decanoyl-[acyl-carrier protein] synthase, EC 2.3.1.179, 2.3.1.180, 2.3.1.41
   Octanoyl-ACP + Malonyl-acyl-carrierprotein- <=> 3-oxodecanoyl-acp + CO2 + ACP  (cytosol)
   Genes: ssr:SALIVB_0391

8. (3R)-3-Hydroxydecanoyl-[acyl-carrier-protein]:NADP+ oxidoreductase, EC 1.1.1.100, 2.3.1.85, 2.3.1.86
   (R)-3-Hydroxydecanoyl-[acyl-carrier protein] + NADP <=> NADPH + H+ + 3-oxodecanoyl-acp  (cytosol)
   Genes: ssah:HSISS4_00312 or mro:MROS_1987

9. Beta-Ketoacyl-Acp Synthetase, EC 2.3.1.179, 2.3.1.180, 2.3.1.41
   Dodecanoyl-ACP + Malonyl-acyl-carrierprotein- <=> 3-oxotetradecanoyl-acp + CO2 + ACP  (cytosol)
   Genes: ssr:SALIVB_0391

10. 3-Oxo-Meristoyl-[Acyl-Carrier Protein] Reductase, EC 1.1.1.100, 2.3.1.85, 2.3.1.86
   HMA + NADP <=> NADPH + 3-oxotetradecanoyl-acp  (cytosol)
   Genes: ssah:HSISS4_00312 or mro:MROS_1987

11. 3-oxo-octanoyl-[acyl-carrier protein] synthase, EC 2.3.1.179, 2.3.1.180, 2.3.1.41
   Hexanoyl-ACP + H+ + Malonyl-acyl-carrierprotein- <=> 3-oxooctanoyl-acp + CO2 + ACP  (cytosol)
   Genes: ssr:SALIVB_0391

12. (3R)-3-Hydroxyoctanoyl-[acyl-carrier-protein]:NADP+ oxidoreductase, EC 1.1.1.100, 2.3.1.85, 2.3.1.86
   (R)-3-Hydroxyoctanoyl-[acyl-carrier protein] + NADP <=> NADPH + H+ + 3-oxooctanoyl-acp  (cytosol)
   Genes: ssah:HSISS4_00312 or mro:MROS_1987

13. Acetoacetyl-[Acyl-Carrier Protein] Synthase, EC 2.3.1.179, 2.3.1.180, 2.3.1.41
   Acetyl-ACP + Malonyl-acyl-carrierprotein- <=> Acetoacetyl-ACP + CO2 + ACP  (cytosol)
   Genes: ssr:SALIVB_0391

14. (3R)-3-Hydroxybutanoyl-[acyl-carrier protein]:NADP+ oxidoreductase, EC 1.1.1.100, 2.3.1.85, 2.3.1.86
   (R)-3-Hydroxybutanoyl-[acyl-carrier protein] + NADP <=> NADPH + Acetoacetyl-ACP  (cytosol)
   Genes: ssah:HSISS4_00312 or mro:MROS_1987

15. 3-oxo-dodecanoyl-[acyl-carrier protein] synthase, EC 2.3.1.179, 2.3.1.180, 2.3.1.41
   Decanoyl-ACP + Malonyl-acyl-carrierprotein- <=> 3-oxododecanoyl-acp + CO2 + ACP  (cytosol)
   Genes: ssr:SALIVB_0391

16. 3-Oxo-Dodecanoyl-[Acyl-Carrier Protein] Reductase, EC 1.1.1.100, 2.3.1.85, 2.3.1.86
   D-3-Hydroxydodecanoyl-[acp] + NADP <=> NADPH + 3-oxododecanoyl-acp  (cytosol)
   Genes: ssah:HSISS4_00312 or mro:MROS_1987

17. 3-Oxoacyl-[Acyl-Carrier-Protein] Synthase Homolog, EC 2.3.1.-, 2.3.1.179, 2.3.1.41
   hexadecanoyl-acp + H+ + Malonyl-acyl-carrierprotein- <=> 3-Oxostearoyl-[acp] + CO2 + ACP  (cytosol)
   Genes: ssr:SALIVB_0391

18. Fatty-Acyl-Acp Hydrolase (N-C8:0), EC 3.1.2.-, 3.1.2.14
   H2O + Octanoyl-ACP <=> octanoate + H+ + ACP  (cytosol)
   Genes: ssah:HSISS4_00729

19. Fatty-Acyl-Acp Hydrolase (N-C10:0), EC 3.1.2.-, 3.1.2.14
   H2O + Decanoyl-ACP <=> Decanoate + H+ + ACP  (cytosol)
   Genes: ssah:HSISS4_00729

20. 3.1.2.21-RXN, EC 3.1.2.14
   H2O + Dodecanoyl-ACP <=> ddca + H+ + ACP  (cytosol)
   Genes: ssah:HSISS4_00729

21. 3-oxoacyl-[acyl-carrier-protein] reductase, EC 1.1.1.100
   NADPH + H+ + 3-Oxostearoyl-[acp] <=> 3-Hydroxystearoyl-[acp] + NADP  (cytosol)
   Genes: ssah:HSISS4_00312 or mro:MROS_1987

22. 3-Hydroxyacyl-Thioester Dehydratase, EC 4.2.1.-
   3-Hydroxystearoyl-[acp] <=> H2O + (2E)-Octadecenoyl-[acp]  (cytosol)
   Genes: stc:str0390 or sga:GALLO_0342

23. Trans-Octadec-2-Enoyl-[Acyl-Carrier-Protein] Reductase, EC 1.3.1.-, 1.3.1.9
   Stearoyl-[acyl-carrier protein] + NAD <=> (2E)-Octadecenoyl-[acp] + NADH + H+  (cytosol)
   Genes: ssah:HSISS4_00310

24. 2enoyl-acp reductase (c4:0), EC 1.3.1.9, 2.3.1.86
   NAD + Butyryl-ACP <=> But-2-enoyl-[acyl-carrier protein] + NADH + 2 H+  (cytosol)
   Genes: ssah:HSISS4_00310

25. Crotonoyl-[Acyl-Carrier-Protein] Hydratase, EC 4.2.1.58
   (R)-3-Hydroxybutanoyl-[acyl-carrier protein] <=> H2O + But-2-enoyl-[acyl-carrier protein]  (cytosol)
   Genes: stc:str0390 or sga:GALLO_0342

26. C-acyltransferase(decarboxylating, oxoacyl- and enoyl-reducing), EC 1.3.1.9, 2.3.1.86
   NAD + Myristoyl-ACP <=> (2E)-Tetradecenoyl-[acp] + NADH + 2 H+  (cytosol)
   Genes: ssah:HSISS4_00310

27. Fatty-Acid Synthase, EC 2.3.1.85, 2.3.1.86, 4.2.1.59
   HMA <=> H2O + (2E)-Tetradecenoyl-[acp]  (cytosol)
   Genes: stc:str0390 or sga:GALLO_0342

28. Trans Dodec-2-Enoyl-[Acp] Reductase, EC 1.3.1.9, 2.3.1.86
   NAD + Dodecanoyl-ACP <=> (2E)-Dodecenoyl-[acp] + NADH + 2 H+  (cytosol)
   Genes: ssah:HSISS4_00310

29. Fatty-Acid Synthase, EC 2.3.1.85, 2.3.1.86, 4.2.1.58
   D-3-Hydroxydodecanoyl-[acp] <=> H2O + (2E)-Dodecenoyl-[acp]  (cytosol)
   Genes: stc:str0390 or sga:GALLO_0342

30. 2enoyl-acp reductase (c16:0), EC 1.3.1.9, 2.3.1.86
   NAD + hexadecanoyl-acp <=> (2E)-Hexadecenoyl-[acp] + NADH + H+  (cytosol)
   Genes: ssah:HSISS4_00310

31. Fatty-Acid Synthase, EC 2.3.1.85, 2.3.1.86, 4.2.1.61
   2 H+ + R-3-hydroxypalmitoyl-acyl-carrierprotein- <=> H2O + (2E)-Hexadecenoyl-[acp]  (cytosol)
   Genes: stc:str0390 or sga:GALLO_0342

32. Trans Oct-2-Enoyl-[Acp] Reductase, EC 1.3.1.9, 2.3.1.86
   NAD + Octanoyl-ACP <=> (2E)-Octenoyl-[acp] + NADH + H+  (cytosol)
   Genes: ssah:HSISS4_00310

33. Fatty-Acid Synthase, EC 2.3.1.85, 2.3.1.86, 4.2.1.58
   (R)-3-Hydroxyoctanoyl-[acyl-carrier protein] <=> H2O + (2E)-Octenoyl-[acp]  (cytosol)
   Genes: stc:str0390 or sga:GALLO_0342

34. 2enoyl-acp reductase (c10:0), EC 1.3.1.9, 2.3.1.86
   NAD + Decanoyl-ACP <=> NADH + 2 H+ + (2E)-Decenoyl-[acp]  (cytosol)
   Genes: ssah:HSISS4_00310

35. decenoyl-[acyl-carrier-protein] delta2-trans-delta3-cis-isomerase, EC 5.3.3.14
   (2E)-Decenoyl-[acp] <=> cis-3-Decenoyl-[acyl-carrier protein]  (cytosol)
   Genes: ssr:SALIVB_0384

36. Fatty-Acid Synthase, EC 2.3.1.85, 2.3.1.86, 4.2.1.58
   (R)-3-Hydroxydecanoyl-[acyl-carrier protein] <=> H2O + H+ + (2E)-Decenoyl-[acp]  (cytosol)
   Genes: stc:str0390 or sga:GALLO_0342

37. Trans Hex-2-Enoyl-[Acp]-Reductase, EC 1.3.1.9, 2.3.1.86
   NAD + Hexanoyl-ACP <=> (2E)-Hexenoyl-[acp] + NADH + H+  (cytosol)
   Genes: ssah:HSISS4_00310

38. Fatty-Acid Synthase, EC 2.3.1.85, 2.3.1.86, 4.2.1.58
   D-3-Hydroxyhexanoyl-[acp] <=> H2O + (2E)-Hexenoyl-[acp]  (cytosol)
   Genes: stc:str0390 or sga:GALLO_0342

Subsystem: Fatty acid biosynthesis